Pathway: Sulfur cycle - Paucilactobacillus oligofermentans
KEGG pathway lol01320
Organism: Paucilactobacillus oligofermentans (Prokaryotes > Bacteria > Bacilli > Paucilactobacillus)
Genes are placed on KEGG's reference pathway by orthology. The organism may not use every step.
Class: Pathway map

Reactions
  Hydrogen sulfide => L-Cysteine. O-Acetyl-L-serine + Hydrogen sulfide <=> L-Cysteine + Acetate (R00897, EC 2.5.1.47). Catalysed by cysteine synthase: cysK (LACOL_1550).

Modules complete in this genome
  Cysteine biosynthesis, serine => cysteine (M00021)
